AGORA2 Aeromonas hydrophila 116: Plant polysaccharide degradation
Organism: Aeromonas hydrophila 116
3 reactions and 1 gene.

- H2O + Melibiose → D-Galactose + D-glucose in the cytosol. a-galactosidase (melibiose) (EC 3.2.1.22), encoded by F877_RS0112065.
- H2O + Stachyose ⇌ D-Galactose + Raffinose in the cytosol. a-galactosidase (stachyose) (EC 3.2.1.22), encoded by F877_RS0112065.
- H2O + Raffinose → D-Galactose + Sucrose in the cytosol. Raffinose galactohydrolase (EC 3.2.1.22), encoded by F877_RS0112065.